L_lactis_NZ9000 (DriesClose/Validation-PaRMMoSaHN): rosmarinic acid biosynthesis I
Organism: an organism or community that the file does not name
3 reactions and 4 genes.

- 2-Oxoglutarate + L-Tryptophan <-> L-Glutamate + Indolepyruvate in the cytosol. L-Tryptophan:2-oxoglutarate aminotransferase (EC 2.6.1.1, 2.6.1.57, 2.6.1.27), encoded by KDHFCO_00365 or KDHFCO_00920 or KDHFCO_10455. KEGG R00684; MetaNetX MNXR104947.
- 2-Oxoglutarate + 5-Hydroxy-L-tryptophan <-> L-Glutamate + 5-Hydroxyindolepyruvate in the cytosol. 5-Hydroxy-L-tryptophan:2-oxoglutarate aminotransferase (EC 2.6.1.1, 2.6.1.57, 2.6.1.27), encoded by KDHFCO_00365 or KDHFCO_00920 or KDHFCO_10455. MetaNetX MNXR107675.
- ATP + CoA + Ferulate -> PPi + H+ + AMP + Feruloyl-CoA in the cytosol. Ferulate:CoA ligase (AMP-forming) (EC 6.2.1.34), encoded by KDHFCO_09475. KEGG R02194; MetaNetX MNXR99582.

Genes: KDHFCO_00365, KDHFCO_00920, KDHFCO_10455, KDHFCO_09475